Path2Models BMID000000142082: C5-Branched dibasic acid metabolism
Organism: Nocardia brasiliensis ATCC 700358
5 reactions and 11 genes.
The model assigns no subsystems; reactions are grouped by the KEGG pathway of their KEGG reaction, so a group may be only a fragment of its pathway. Arrows are two-way because the pipeline did not curate directions.

- H2O + citraconate(2-) <=> D-erythro-3-methylmalate(2-) in the intracellular. R03898 (EC 4.2.1.35), encoded by O3I_031700 or O3I_031705.
- NADH(2-) + CO(2) + 2-oxobutanoate <=> D-erythro-3-methylmalate(2-) + NAD(+) in the intracellular. (2R,3S)-3-methylmalate:NAD+ oxidoreductase (EC 1.1.1.85, 1.1.1.n5), encoded by O3I_010760 or O3I_012795 or O3I_031750.
- H2O + citraconate(2-) <=> D-citramalate(2-) in the intracellular. (R)-2-Methylmalate hydro-lyase (EC 4.2.1.35), encoded by O3I_031700 or O3I_031705.
- H(+) + 2 pyruvate <=> CO(2) + 2-acetyllactate in the intracellular. pyruvate:pyruvate acetaldehydetransferase (decarboxylating) (EC 2.2.1.6, 4.1.3.18), encoded by O3I_014275 or O3I_031910 or O3I_031915 or O3I_041035.
- CoA + itaconate(2-) + ATP <=> itaconyl-CoA(5-) + ADP + phosphate in the intracellular. Itaconate:CoA ligase (ADP-forming) (EC 6.2.1.5), encoded by O3I_037670 or O3I_037675.

Genes: O3I_031700, O3I_031705, O3I_010760, O3I_012795, O3I_031750, O3I_014275, O3I_031910, O3I_031915, O3I_041035, O3I_037670, O3I_037675